ecoli_k12_genome (kshitijtandon/fisabio-gapseq-workshop): PEPTIDOGLYCANSYN-PWY2
Organism: an organism or community that the file does not name
14 reactions and 12 genes.

reaction | equation | compartment | EC | gene rule | PMID
rxn00193_c0: glutamate racemase | L-Glutamate <-> D-Glutamate | cytosol | 5.1.1.3 | NP_417317.1 or NP_418402.2 | -
rxn02008_c0: UDP-N-acetylmuramoyl-L-alanine:D-glutamate ligase(ADP-forming) | ATP + D-Glutamate + UDP-N-acetylmuramoyl-L-alanine -> Phosphate + H+ + ADP + UDP-N-acetylmuramoyl-L-alanyl-D-glutamate | cytosol | 6.3.2.9 | NP_414630.1 | -
rxn02011_c0: UDP-N-acetylmuramoyl-L-alanyl-D-glutamate:(L)-meso-2,6-diaminoheptanedioate gamma-ligase (ADP-forming) | ATP + meso-2,6-Diaminopimelate + UDP-N-acetylmuramoyl-L-alanyl-D-glutamate -> Phosphate + H+ + ADP + UDP-N-acetylmuramoyl-L-alanyl-D-gamma-glutamyl-meso-2-6-diaminopimelate | cytosol | 6.3.2.13 | NP_414627.1 | -
rxn03164_c0: UDP-N-acetylmuramoyl-L-alanyl-D-glutamyl-meso-2,6-diaminoheptanedioate:D-alanyl-D-alanine ligase(ADP-forming) | ATP + Ala-Ala + UDP-N-acetylmuramoyl-L-alanyl-D-gamma-glutamyl-meso-2-6-diaminopimelate -> Phosphate + H+ + ADP + UDP-N-acetylmuramoyl-L-alanyl-D-glutamyl-6-carboxy-L-lysyl-D-alanyl- D-alanine | cytosol | 6.3.2.10 | NP_414628.1 | -
rxn03904_c0: UDP-N-acetylmuramoyl-L-alanyl-gamma-D-glutamyl-meso-2,6-diaminopimeloyl-D-alanyl-D-alanine:undecaprenyl-phosphate phospho-N-acetylmuramoyl-pentapeptide-transferase | Undecaprenylphosphate + UDP-N-acetylmuramoyl-L-alanyl-D-glutamyl-6-carboxy-L-lysyl-D-alanyl- D-alanine <-> UMP + Undecaprenyl-diphospho-N-acetylmuramoyl-L-alanyl-D-glutamyl-meso-2-6-diaminopimeloyl-D-alanyl-D-alanine | cytosol | 2.7.8.13 | NP_414629.1 | -
rxn03903_c0: UDPMurAc(oyl-L-Ala-D-gamma-Glu-L-Lys-D-Ala-D-Ala):undecaprenyl-phosphate phospho-N-acetylmuramoyl-pentapeptide-transferase | Undecaprenylphosphate + UDPMurAc(oyl-L-Ala-D-gamma-Glu-L-Lys-D-Ala-D-Ala) <-> UMP + MurAc(oyl-L-Ala-D-gamma-Glu-L-Lys-D-Ala-D-Ala)-diphospho- undecaprenol | cytosol | 2.7.8.13 | NP_414629.1 | -
rxn03933_c0: UDP-N-acetyl-D-glucosamine:N-acetyl-alpha-D-muramyl(oyl-L-Ala-gamma-D-Glu-L-Lys-D-Ala-D-Ala)-diphosphoundecaprenol 4-beta-N-acetylglucosaminlytransferase | UDP-N-acetylglucosamine + MurAc(oyl-L-Ala-D-gamma-Glu-L-Lys-D-Ala-D-Ala)-diphospho- undecaprenol <-> UDP + Undecaprenyl-diphospho-N-acetylmuramoyl-(N-acetylglucosamine)-L-alanyl-gamma-D-glutamyl-L-lysyl-D-alanyl-D-alanine | cytosol | 2.4.1.227 | NP_414632.1 | -
rxn03408_c0: UDP-N-acetyl-D-glucosamine:undecaprenyl-diphospho-N-acetylmuramoyl-L-alanyl-gamma-D-glutamyl-meso-2,6-diaminopimeloyl-D-alanyl-D-alanine 4-beta-N-acetylglucosaminlytransferase | UDP-N-acetylglucosamine + Undecaprenyl-diphospho-N-acetylmuramoyl-L-alanyl-D-glutamyl-meso-2-6-diaminopimeloyl-D-alanyl-D-alanine <-> UDP + Undecaprenyl-diphospho-N-acetylmuramoyl--N-acetylglucosamine-L-ala-D-glu-meso-2-6-diaminopimeloyl-D-ala-D-ala | cytosol | 2.4.1.227 | NP_414632.1 | -
rxn00461_c0: Phosphoenolpyruvate:UDP-N-acetyl-D-glucosamine 1-carboxyvinyl-transferase | Phosphoenolpyruvate + UDP-N-acetylglucosamine -> Phosphate + UDP-N-acetylglucosamine enolpyruvate | cytosol | 2.5.1.7 | NP_417656.1 | -
rxn02284_c0: UDP-N-acetylmuramate:NADP+ oxidoreductase | H+ + NADH + UDP-N-acetylglucosamine enolpyruvate -> NAD + UDP-MurNAc | cytosol | 1.3.1.98, 1.1.1.158 | NP_418403.1 | -
rxn02286_c0: UDP-N-acetylmuramate:L-alanine ligase (ADP-forming) | ATP + L-Alanine + UDP-MurNAc -> Phosphate + H+ + ADP + UDP-N-acetylmuramoyl-L-alanine | cytosol | 6.3.2.8 | NP_414633.1 | -
rxn02285_c0: UDP-N-acetylmuramate:NADP+ oxidoreductase | H+ + NADPH + UDP-N-acetylglucosamine enolpyruvate -> NADP + UDP-MurNAc | cytosol | 1.3.1.98, 1.1.1.158 | NP_418403.1 | -
rxn00851_c0: D-AlanineD-Alanine ligase (ADP-forming) | ATP + 2 D-Alanine -> Phosphate + H+ + ADP + Ala-Ala | cytosol | 6.3.2.4 | NP_414634.1 or NP_414915.1 | -
rxn03140_c0: UDP-N-acetylmuramoyl-L-alanyl-D-glutamyl-L-lysine:alanyl-D-alanine ligase (ADP-forming) | ATP + Ala-Ala + UDP-N-acetylmuramoyl-L-alanyl-D-glutamyl-L-lysine -> Phosphate + H+ + ADP + UDP-N-acetylmuramoyl-L-alanyl-D-glutamyl-L-lysyl-D-alanyl-D-alanine | cytosol | 6.3.2.10 | NP_414628.1 | -